One subsystem of AGORA2 Streptococcus pneumoniae 6901 05, a genome-scale metabolic model of Streptococcus pneumoniae 6901 05, version 2.01: 8 reactions and 1 gene.

1. a-galactosidase (melibiose), EC 3.2.1.22
   H2O + Melibiose → D-Galactose + D-glucose  (cytosol)
   Genes: SPAR122_RS11860

2. a-galactosidase (stachyose), EC 3.2.1.22
   H2O + Stachyose ⇌ D-Galactose + Raffinose  (cytosol)
   Genes: SPAR122_RS11860

3. Raffinose galactohydrolase, EC 3.2.1.22
   H2O + Raffinose → D-Galactose + Sucrose  (cytosol)
   Genes: SPAR122_RS11860

4. sucrose hydrolyzing enzyme, EC 3.2.1.26
   H2O + Sucrose → D-Fructose + D-glucose  (cytosol)

5. Inulin degradation by beta-2->1-fructanase
   29 H2O + Chicory inulin → 29 D-Fructose + D-glucose  (cytosol)

6. Beta-2-1 fructan degradation, extracellular, EC 3.2.1.65
   2 H2O + Kestose (2 fru, 1 glc inulin-type fructo-oligosaccharide) → 2 D-Fructose + D-glucose  (extracellular space)

7. Beta-2-1 fructan degradation, extracellular, EC 3.2.1.65
   4 H2O + Kestopentaose (4 fru, 1 glc inulin-type fructo-oligosaccharide) → 4 D-Fructose + D-glucose  (extracellular space)

8. Beta-2-1 fructan degradation, extracellular, EC 3.2.1.65
   3 H2O + Kestotetraose (3 fru, 1 glc inulin-type fructo-oligosaccharide) → 3 D-Fructose + D-glucose  (extracellular space)

Subsystem: Plant polysaccharide degradation